Limonene and pinene degradation in Coprococcus sp. 2789STDY5608819 / [Clostridium] sp. CAG:264 (metagenomic species pangenome msp_0133)
Subsystem of Gut microbiome atlas model msp_0133, a genome-scale metabolic model of Coprococcus sp. 2789STDY5608819 / [Clostridium] sp. CAG:264 (metagenomic species pangenome msp_0133). It holds 4 reactions.
The model file names no subsystems; reactions are grouped by the subsystem or pathway that their identifiers have in BiGG, VMH, KEGG or MetaCyc, so a group may be only a fragment of its pathway.

1. Aldehyde:NAD+ oxidoreductase (rxn04234), EC 1.2.1.3
   H2O + NAD + Perillaldehyde -> NADH + 2 H+ + Perillic acid  (cytosol)

2. cis-2-Methyl-5-isopropylhexa-2,5-dienoyl-CoA hydro-lyase (rxn04274), EC 4.2.1.17
   H2O + cis-2-Methyl-5-isopropylhexa-2,5-dienoyl-CoA <-> 3-Hydroxy-2,6-dimethyl-5-methylene-heptanoyl-CoA  (cytosol)

3. trans-2-Methyl-5-isopropylhexa-2,5-dienoyl-CoA hydro-lyase (rxn04275), EC 4.2.1.17
   H2O + trans-2-Methyl-5-isopropylhexa-2,5-dienoyl-CoA <-> 3-Hydroxy-2,6-dimethyl-5-methylene-heptanoyl-CoA  (cytosol)

4. 4-isopropenyl-7-methyloxepan-2-one lactonohydrolase (rxn14136), EC 3.1.1.83
   H2O + (4S,7R)-4-Isopropenyl-7-methyl-2-oxo-oxepanone -> (3S)-6-Hydroxy-3-isopropenyl-heptanoate  (cytosol)